. (ModelSEED/MicrobiomeNotebooks): Fructose and mannose metabolism
Organism: Segatella copri DSM 18205
11 reactions and 9 genes.
The model file names no subsystems; reactions are grouped by the subsystem or pathway that their identifiers have in BiGG, VMH, KEGG or MetaCyc, so a group may be only a fragment of its pathway.

1. D-Fructose 1-phosphate D-glyceraldehyde-3-phosphate-lyase, EC 4.1.2.13
   D-fructose-1-phosphate ⇌ Glycerone-phosphate + D-Glyceraldehyde  (cytosol)
   Genes: IHFGKI_14270

2. L-Rhamnulose-1-phosphate lactaldehyde-lyase, EC 4.1.2.19
   L-Rhamnulose 1-phosphate ⇌ Glycerone-phosphate + L-Lactaldehyde  (cytosol)
   Genes: IHFGKI_09080

3. GDP-L-fucose:NADP+ 4-oxidoreductase (3,5-epimerizing), EC 1.1.1.271
   NADP + GDP-L-fucose ⇌ NADPH + H+ + GDP-4-dehydro-D-rhamnose  (cytosol)
   Genes: IHFGKI_08055

4. L-Rhamnose ketol-isomerase, EC 5.3.1.14
   L-Rhamnose ⇌ L-Rhamnulose  (cytosol)
   Genes: IHFGKI_09070

5. ATP:L-rhamnulose 1-phosphotransferase, EC 2.7.1.5
   ATP + L-Rhamnulose → ADP + H+ + L-Rhamnulose 1-phosphate  (cytosol)
   Genes: IHFGKI_09065

6. L-Rhamnose ketol-isomerase, EC 5.3.1.14
   beta-L-Rhamnose ⇌ L-Rhamnulose  (cytosol)
   Genes: IHFGKI_09070

7. L-Rhamnose ketol-isomerase, EC 5.3.1.14
   alpha-L-Rhamnose ⇌ L-Rhamnulose  (cytosol)
   Genes: IHFGKI_09070

8. D-Mannose 6-phosphate 1,6-phosphomutase, EC 5.4.2.8
   D-mannose-6-phosphate ⇌ D-Mannose1-phosphate  (cytosol)
   Genes: IHFGKI_00285

9. GTP:alpha-D-mannose-1-phosphate guanylyltransferase, EC 2.7.7.13
   GTP + D-Mannose1-phosphate → PPi + GDP-mannose  (cytosol)
   Genes: IHFGKI_01745 or IHFGKI_13055

10. GDP-mannose 4,6-hydro-lyase (GDP-4-dehydro-6-deoxy-D-mannose-forming), EC 4.2.1.47
   GDP-mannose → H2O + GDP-4-dehydro-D-rhamnose  (cytosol)
   Genes: IHFGKI_08050

11. GDP:D-mannose-1-phosphate guanylyltransferase, EC 2.7.7.22
   GDP + D-Mannose1-phosphate → Phosphate + GDP-mannose  (cytosol)
   Genes: IHFGKI_01745 or IHFGKI_13055

Genes: IHFGKI_08050, IHFGKI_01745, IHFGKI_13055, IHFGKI_09065, IHFGKI_14270, IHFGKI_08055, IHFGKI_09070, IHFGKI_09080, IHFGKI_00285